Phospholipid Biosynthesis CL(15:0cycw5/18:1(9Z)/19:0cycw7/18:1(9Z)) (SMP0001196, PW001180)

Organism: Escherichia coli
Category: Metabolite Pathway / Metabolic

Description
Phospholipids are membrane components in E. coli. The major phospholipids of E. coli are phosphatidylethanolamine, phosphatidylglycerol, and cardiolipin. All phospholipids contain sn-glycerol-3-phosphate esterified with fatty acids at the sn-1 and sn-2 positions. The reaction starts from a glycerone phosphate (dihydroxyacetone phosphate) produced in glycolysis. The glycerone phosphate is transformed into an sn-glycerol 3-phosphate (glycerol 3 phosphate) by NADPH-driven glycerol-3-phosphate dehydrogenase. sn-Glycerol 3-phosphate is transformed to a 1-acyl-sn-glycerol 3-phosphate (lysophosphatidic acid). This can be achieved by an sn-glycerol-3-phosphate acyltransferase that interacts either with a long-chain acyl-CoA or with an acyl-[acp]. The 1-acyl-sn-glycerol 3-phosphate is transformed into a 1,2-diacyl-sn-glycerol 3-phosphate (phosphatidic acid) through a 1-acylglycerol-3-phosphate O-acyltransferase. This compound is then converted into a CPD-diacylglycerol through a CTP phosphatidate cytididyltransferase. CPD-diacylglycerol can be transformed either into an L-1-phosphatidylserine or an L-1-phosphatidylglycerol-phosphate through a phosphatidylserine synthase or a phosphatidylglycerophosphate synthase, respectively. The L-1-phosphatidylserine transforms into L-1-phosphatidylethanolamine through a phosphatidylserine decarboxylase. On the other hand, L-1-phosphatidylglycerol-phosphate gets transformed into an L-1-phosphatidyl-glycerol through a phosphatidylglycerophosphatase. These 2 products combine to produce a cardiolipin and an ethanolamine. The L-1 phosphatidyl-glycerol can also interact with cardiolipin synthase resulting in a glycerol and a cardiolipin.

Steps
1. Dihydroxyacetone phosphate + Hydrogen Ion + NADPH => NADP + Glycerol 3-phosphate; catalyst: glycerol-3-phosphate dehydrogenase (aerobic) (gpsA); EC 1.1.1.94
2. Acyl carrier protein (acpP) + Glycerol 3-phosphate => Acyl carrier protein (acpP) + LPA(18:1(9Z)/0:0); catalyst: Glycerol-3-phosphate acyltransferase (plsB)
3. LPA(18:1(9Z)/0:0) + Stearoyl-CoA => Coenzyme A + DG(19:1(9Z)/18:1(9Z)/0:0); catalyst: 1-acyl-sn-glycerol-3-phosphate acyltransferase (plsC)
4. Cytidine triphosphate + Hydrogen Ion + DG(19:1(9Z)/18:1(9Z)/0:0) => CDP-DG(19:1(9Z)/18:1(9Z)) + Pyrophosphate; catalyst: Phosphatidate cytidylyltransferase (cdsA)
5. CDP-DG(19:1(9Z)/18:1(9Z)) + Glycerol 3-phosphate => Cytidine monophosphate + Hydrogen Ion + PGP(18:1(9Z)/18:1(9Z)); catalyst: CDP-diacylglycerol--glycerol-3-phosphate 3-phosphatidyltransferase (pgsA)
6. Water + PGP(18:1(9Z)/18:1(9Z)) => PG(18:1(9Z)/18:1(9Z)) + Phosphate; catalyst: phosphatidylglycerophosphatase (pgpB, pgpA)
7. 2 PG(18:1(9Z)/18:1(9Z)) => Glycerol + CL(18:1(9Z)/18:1(9Z)/18:1(9Z)/18:1(9Z)); catalyst: cardiolipin synthase (clsB, clsA); EC 2.7.8.-
8. CDP-DG(19:1(9Z)/18:1(9Z)) + L-Serine => Cytidine monophosphate + Hydrogen Ion + PS(19:iso/18:1(9Z)); catalyst: CDP-diacylglycerol--serine O-phosphatidyltransferase (pssA)
9. Acyl carrier protein (acpP) + LPA(18:1(9Z)/0:0) => Acyl carrier protein (acpP) + DG(19:1(9Z)/18:1(9Z)/0:0); catalyst: 1-acyl-sn-glycerol-3-phosphate acyltransferase (plsC)
10. Octadecenoyl-CoA (N-C18:1CoA) + Glycerol 3-phosphate => Coenzyme A + LPA(18:1(9Z)/0:0); catalyst: Glycerol-3-phosphate acyltransferase (plsB)
11. Hydrogen ion + PS(15:0/19:iso) => PE(15:0/19:iso) + Carbon dioxide; catalyst: Phosphatidylserine decarboxylase proenzyme (psd)
12. PG(18:1(9Z)/18:1(9Z)) + PE(15:0/19:iso) => Ethanolamine + CL(15:0cyclo/18:1(9Z)/19:0cycv8c/18:1(9Z)); catalyst: cardiolipin synthase c (clsC)

Linked pathways
glycolysis and pyruvate dehydrogenase (SMP00807)

Proteins
1-acyl-sn-glycerol-3-phosphate acyltransferase (plsC, P26647); Cardiolipin synthase (clsA, P0A6H8); Glycerol-3-phosphate dehydrogenase [NAD(P)+] (gpsA, P0A6S7); Phosphatidylglycerophosphatase A (pgpA, P18200); CDP-diacylglycerol--serine O-phosphatidyltransferase (pssA, P23830); Putative cardiolipin synthase ybhO (clsB, P0AA84); Acyl carrier protein (acpP, P0A6A8); Glycerol-3-phosphate acyltransferase (plsB, P0A7A7); CDP-diacylglycerol--glycerol-3-phosphate 3-phosphatidyltransferase (pgsA, P0ABF8); cardiolipin synthase c (clsC, P75919); Phosphatidate cytidylyltransferase (cdsA, P0ABG1); Phosphatidylserine decarboxylase proenzyme (psd, P0A8K1); Phosphatidylglycerophosphatase B (pgpB, P0A924)

Metabolites
CDP-DG(19:1(9Z)/18:1(9Z)); CL(15:0cyclo/18:1(9Z)/19:0cycv8c/18:1(9Z)); CL(18:1(9Z)/18:1(9Z)/18:1(9Z)/18:1(9Z)); Carbon dioxide; Coenzyme A; Cytidine monophosphate; Cytidine triphosphate; DG(19:1(9Z)/18:1(9Z)/0:0); Dihydroxyacetone phosphate; Ethanolamine; Glycerol; Glycerol 3-phosphate; Hydrogen Ion; Hydrogen ion; L-Serine; LPA(18:1(9Z)/0:0); NADP; NADPH; Octadecenoyl-CoA (N-C18:1CoA); PE(15:0/19:iso); PG(18:1(9Z)/18:1(9Z)); PGP(18:1(9Z)/18:1(9Z)); PS(15:0/19:iso); PS(19:iso/18:1(9Z)); Phosphate; Pyrophosphate; Stearoyl-CoA; Water

References
PMID 26443744, PMID 8041620, PMID 9278503, PMID 16738553, PMID 10074094, PMID 6251087, PMID 6997313, PMID 1557036, PMID 2995358, PMID 2002065, PMID 9205837, PMID 3042771, PMID 7610040, PMID 3003065, PMID 8195097, PMID 9097040, PMID 2846511, PMID 8940025